KBase model GCF_000012745.1: Histidine metabolism
Organism: Thiobacillus denitrificans ATCC 25259
10 reactions and 12 genes.
The model file names no subsystems; reactions are grouped by the subsystem or pathway that their identifiers have in BiGG, VMH, KEGG or MetaCyc, so a group may be only a fragment of its pathway.

- 2-Oxoglutarate + L-histidinol-phosphate <=> L-Glutamate + imidazole acetol-phosphate in the cytosol. 5-Amino-2-oxopentanoate:2-oxoglutarate aminotransferase (EC 2.6.1.9), encoded by TBD_RS04790 and TBD_RS08565.
- ATP + PRPP => PPi + H+ + Phosphoribosyl-ATP in the cytosol. 1-(5-phospho-D-ribosyl)-ATP:diphosphate phospho-alpha-D-ribosyl-transferase (EC 2.4.2.17), encoded by TBD_RS09480 or TBD_RS03060.
- H2O + Phosphoribosyl-ATP => PPi + 2 H+ + Phosphoribosyl-AMP in the cytosol. Phosphoribosyl-ATP pyrophosphohydrolase (EC 3.6.1.31), encoded by TBD_RS08535 and TBD_RS08540.
- H2O + Phosphoribosyl-AMP <=> phosphoribosylformiminoaicar-phosphate in the cytosol. 1-(5-phospho-D-ribosyl)-AMP 1,6-hydrolase (EC 3.5.4.19), encoded by TBD_RS08535 and TBD_RS08540.
- H+ + phosphoribosylformiminoaicar-phosphate <=> phosphoribulosylformimino-AICAR-phosphate in the cytosol. N-(5'-Phospho-D-ribosylformimino)-5-amino-1- (5''-phospho-D-ribosyl)-4-imidazolecarboxamide ketol-isomerase (EC 5.3.1.16), encoded by TBD_RS08550.
- L-Glutamine + phosphoribulosylformimino-AICAR-phosphate => L-Glutamate + 2 H+ + D-erythro-imidazol-glycerol-phosphate + AICAR in the cytosol. Imidazole-glycerol-3-phosphate synthase (EC 2.4.2.-, 4.1.3.-, 4.3.2.10), encoded by TBD_RS08545 and TBD_RS08555.
- D-erythro-imidazol-glycerol-phosphate => H2O + imidazole acetol-phosphate in the cytosol. D-erythro-1-(Imidazol-4-yl)glycerol 3-phosphate hydro-lyase (EC 4.2.1.19), encoded by TBD_RS08560.
- H2O + L-histidinol-phosphate => Phosphate + L-Histidinol in the cytosol. L-Histidinol-phosphate phosphohydrolase (EC 3.1.3.15), encoded by TBD_RS11775.
- NAD + L-Histidinol <=> NADH + H+ + L-Histidinal in the cytosol. L-Histidinol:NAD+ oxidoreductase (EC 1.1.1.23), encoded by TBD_RS08570.
- H2O + NAD + L-Histidinal => NADH + 2 H+ + L-Histidine in the cytosol. L-Histidinal:NAD+ oxidoreductase (EC 1.1.1.23), encoded by TBD_RS08570.

Genes: TBD_RS04790, TBD_RS08565, TBD_RS09480, TBD_RS03060, TBD_RS11775, TBD_RS08570, TBD_RS08535, TBD_RS08540, TBD_RS08550, TBD_RS08545, TBD_RS08555, TBD_RS08560